trehalose degradation II (cytosolic) in Nostoc punctiforme
Subsystem of Nostoc-punctiforme (paromita98/RECONSTRUCTION-OF-GENOME-SCALE-METABOLIC-MODEL), a genome-scale metabolic model of Nostoc punctiforme. It holds 6 reactions and 1 gene.

reaction | equation | compartment | EC | gene rule | PMID
rxn00007_c0: alpha,alpha-Trehalose glucohydrolase | H2O + TRHL -> 2 D-Glucose | cytosol | 3.2.1.28 | NC_010628_1_7060285_7061610 | -
rxn00216_c0: ATP:D-glucose 6-phosphotransferase | D-Glucose + ATP -> H+ + ADP + D-glucose-6-phosphate | cytosol | 2.7.1.1, 2.7.1.2 | - | -
rxn15002_c0: R06103 | H2O + TRHL -> 2 ALPHA-D-GLUCOSE | cytosol | 3.2.1.28 | NC_010628_1_7060285_7061610 | -
rxn15249_c0: ATP:alpha-D-glucose 6-phosphotransferase | ATP + ALPHA-D-GLUCOSE -> H+ + ADP + 6-O-phosphonato-alpha-D-glucopyranose | cytosol | 2.7.1.1, 2.7.1.2 | - | -
rxn29921_c0: Trehalase | H2O + TRHL -> 2 beta-D-Glucose | cytosol | 3.2.1.28 | NC_010628_1_7060285_7061610 | -
rxn01169_c0: ATP:beta-D-glucose 6-phosphotransferase | ATP + beta-D-Glucose -> H+ + ADP + beta-D-Glucose 6-phosphate | cytosol | 2.7.1.1, 2.7.1.2 | - | -